iCyj826 (Fxe/biomodels): Valine, leucine and isoleucine degradation
Organism: an organism or community that the file does not name
4 reactions and 2 genes.
The model file names no subsystems; reactions are grouped by the subsystem or pathway that their identifiers have in BiGG, VMH, KEGG or MetaCyc, so a group may be only a fragment of its pathway.

- 2-Oxoglutarate + L-Leucine ⇌ L-Glutamate + 4MOP in the cytosol. L-Leucine:2-oxoglutarate aminotransferase (EC 2.6.1.42), encoded by Cyan7822_1191.
- 2-Oxoglutarate + L-Valine ⇌ L-Glutamate + 3-Methyl-2-oxobutanoate in the cytosol. L-Valine:2-oxoglutarate aminotransferase (EC 2.6.1.42), encoded by Cyan7822_1191.
- 2-Oxoglutarate + L-Isoleucine ⇌ L-Glutamate + 3MOP in the cytosol. L-Isoleucine:2-oxoglutarate aminotransferase (EC 2.6.1.42), encoded by Cyan7822_1191.
- Acetyl-CoA + Propionyl-CoA ⇌ CoA + 2-Methylacetoacetyl-CoA in the cytosol. Propanoyl-CoA:acetyl-CoA C-acyltransferase (EC 2.3.1.16), encoded by Cyan7822_1326.